One subsystem of AGORA2 Edwardsiella tarda NBRC 105688, a genome-scale metabolic model of Edwardsiella tarda NBRC 105688, version 2.01: 3 reactions and 6 genes.

1. 3-Sulfoalanine Carboxy-Lyase, EC 4.1.1.15, 4.1.1.29
   L-cysteate(1-) + H+ -> CO2 + Taurine  (cytosol)
   Genes: WP_005296321.1

2. L-arginine:taurine amidinotransferase
   L-arginine + Taurine <-> Ornithine + Taurocyamine  (cytosol)
   Genes: ET1_RS10390 or tal or ET1_RS03470 or ET1_RS06540

3. Hypotaurine:NAD+ Oxidoreductase
   H2O + Hypotaurine + NAD+ <-> H+ + NADH + Taurine  (cytosol)
   Genes: WP_005290759.1

Subsystem: Taurine and hypotaurine metabolism